UDP-N-acetyl-D-glucosamine biosynthesis II in an organism or community that the file does not name
Subsystem of 2_gapfilling_blastp (AuReMe/MeneVal), a genome-scale metabolic model of an organism or community that the file does not name. It holds 4 reactions and 10 genes.

- D-glucopyranose + ATP => D-glucopyranose 6-phosphate + ADP + H+ in the cytosol. Glucokinase, encoded by (c1394) or (c1657) or (c2927) or (c3976) or (c1658) or (c0751) or (c1985).
- D-glucopyranose 6-phosphate <=> β-D-fructofuranose 6-phosphate in the cytosol. Glucose-6-phosphate isomerase, encoded by c4991.
- β-D-fructofuranose 6-phosphate + L-glutamine <=> D-glucosamine 6-phosphate + L-glutamate in the cytosol. Glucosamine--fructose-6-phosphate aminotransferase (isomerizing), encoded by c4654.
- UTP + H+ + N-acetyl-α-D-glucosamine 1-phosphate => UDP-N-acetyl-α-D-glucosamine + diphosphate in the cytosol. UTP:N-acetyl-alpha-D-glucosamine-1-phosphate uridylyltransferase, encoded by c4655.

Genes: c1394, c1657, c2927, c3976, c1658, c0751, c1985, c4654, c4655, c4991